Pathway: Flagellar assembly - Streptococcus suis SC070731 (serotype 2)
KEGG pathway ssus02040
Organism: Streptococcus suis SC070731 (serotype 2) (Prokaryotes > Bacteria > Bacilli > Streptococcus)
Genes are placed on KEGG's reference pathway by orthology. The organism may not use every step.
Class: Cellular Processes > Cell motility

Genes:
  NJAUSS_0292: amino acid ABC transporter periplasmic protein [K02424]
  NJAUSS_1907: amino acid ABC transporter periplasmic protein [K02424]
  NJAUSS_1327: RNA polymerase sigma factor RpoD [K03086]
